A KEGG organism pathway
Organism: Lacticaseibacillus paracasei LOCK919 (Prokaryotes > Bacteria > Bacilli > Lacticaseibacillus)
Projected from a reference pathway through KEGG orthologs, so not all of it need apply to this organism.

## Reaction sequence 1
1) Dimethylallyl diphosphate + Isopentenyl diphosphate => Geranyl diphosphate. Dimethylallyl diphosphate + Isopentenyl diphosphate <=> Diphosphate + Geranyl diphosphate (R01658, EC 2.5.1.1). Catalysed by geranylgeranyl diphosphate synthase, type II: LOCK919_1807.
2) Geranyl diphosphate + Isopentenyl diphosphate => trans,trans-Farnesyl diphosphate. Geranyl diphosphate + Isopentenyl diphosphate <=> Diphosphate + trans,trans-Farnesyl diphosphate (R02003, EC 2.5.1.10). Catalysed by geranylgeranyl diphosphate synthase, type II: LOCK919_1807.
3) trans,trans-Farnesyl diphosphate + Isopentenyl diphosphate => Geranylgeranyl diphosphate. trans,trans-Farnesyl diphosphate + Isopentenyl diphosphate <=> Diphosphate + Geranylgeranyl diphosphate (R02061, EC 2.5.1.29). Catalysed by geranylgeranyl diphosphate synthase, type II: LOCK919_1807.

## Reaction sequence 2 (genes listed for only part of it)
1) Acetyl-CoA <=> Acetoacetyl-CoA. 2 Acetyl-CoA <=> CoA + Acetoacetyl-CoA (R00238, EC 2.3.1.9). Catalysed by acetyl-CoA C-acetyltransferase: LOCK919_1959.
2) Acetoacetyl-CoA + Acetyl-CoA => (S)-3-Hydroxy-3-methylglutaryl-CoA. (S)-3-Hydroxy-3-methylglutaryl-CoA + CoA <=> Acetyl-CoA + H2O + Acetoacetyl-CoA (R01978, EC 2.3.3.10). Catalysed by hydroxymethylglutaryl-CoA synthase: LOCK919_1957.
3) (S)-3-Hydroxy-3-methylglutaryl-CoA => (R)-Mevalonate. Reaction R02082. No gene is listed for this step.
4) (R)-Mevalonate => (R)-5-Phosphomevalonate. ATP + (R)-Mevalonate <=> ADP + (R)-5-Phosphomevalonate (R02245, EC 2.7.1.36). Catalysed by mevalonate kinase: LOCK919_1668.
5) (R)-5-Phosphomevalonate => (R)-5-Diphosphomevalonate. ATP + (R)-5-Phosphomevalonate <=> ADP + (R)-5-Diphosphomevalonate (R03245, EC 2.7.4.2). Catalysed by phosphomevalonate kinase: LOCK919_1249.
6) (R)-5-Diphosphomevalonate => Isopentenyl diphosphate. ATP + (R)-5-Diphosphomevalonate <=> ADP + Orthophosphate + Isopentenyl diphosphate + CO2 (R01121, EC 4.1.1.33). Catalysed by diphosphomevalonate decarboxylase: LOCK919_1669.
7) Isopentenyl diphosphate <=> Dimethylallyl diphosphate (R01123, EC 5.3.3.2). Catalysed by isopentenyl-diphosphate Delta-isomerase: LOCK919_1670.

## Further reactions
- (S)-3-Hydroxy-3-methylglutaryl-CoA <=> (R)-Mevalonate. (R)-Mevalonate + CoA + 2 NAD+ <=> (S)-3-Hydroxy-3-methylglutaryl-CoA + 2 NADH + 2 H+ (R02081, EC 1.1.1.88). Catalysed by hydroxymethylglutaryl-CoA reductase: LOCK919_1958.
- 4-(Cytidine 5'-diphospho)-2-C-methyl-D-erythritol => 2-Phospho-4-(cytidine 5'-diphospho)-2-C-methyl-D-erythritol. 4-(Cytidine 5'-diphospho)-2-C-methyl-D-erythritol + ATP <=> 2-Phospho-4-(cytidine 5'-diphospho)-2-C-methyl-D-erythritol + ADP (R05634, EC 2.7.1.148). Catalysed by 4-diphosphocytidyl-2-C-methyl-D-erythritol kinase: LOCK919_2811.
- trans,trans-Farnesyl diphosphate => di-trans,poly-cis-Undecaprenyl diphosphate. trans,trans-Farnesyl diphosphate + 8 Isopentenyl diphosphate <=> di-trans,poly-cis-Undecaprenyl diphosphate + 8 Diphosphate (R06447, EC 2.5.1.31). Catalysed by undecaprenyl diphosphate synthase: LOCK919_1752.

This pathway is Terpenoid backbone biosynthesis - Lacticaseibacillus paracasei LOCK919.
KEGG pathway lcl00900
Class: Metabolism > Metabolism of terpenoids and polyketides

## Modules complete in this genome
- C10-C20 isoprenoid biosynthesis, bacteria (M00364)
